One subsystem of Shewanella_baltica_S30_bc25_testmultiplegenomes (TheMEMOLab/SalmonMicrobialGenomeAtlas_SMGA), a genome-scale metabolic model of Shewanella baltica: 17 reactions and 10 genes.

- 2-Deoxy-D-glucose 6-phosphate + Water <=> 2-deoxy-D-glucose + proton + hydrogenphosphate in the cytosol. 2-Deoxy-D-glucose 6-phosphate phosphohydrolase (EC 3.1.3.68), encoded by Shewanella_baltica_S30_bc25__testmultiplegenomes.RAST.CDS.438.
- cellobiose + Water => 2 D-glucose in the cytosol. 1,4-beta-D-Glucan glucohydrolase (EC 3.2.1.21, 3.2.1.74), encoded by Shewanella_baltica_S30_bc25__testmultiplegenomes.RAST.CDS.2449.
- Maltose + hydrogenphosphate <=> beta D-Glucose 1-phosphate + D-glucose in the cytosol. Maltose phosphorylase, encoded by Shewanella_baltica_S30_bc25__testmultiplegenomes.RAST.CDS.3142 or Shewanella_baltica_S30_bc25__testmultiplegenomes.RAST.CDS.1294.
- hydrogenphosphate + Trehalose <=> beta D-Glucose 1-phosphate + D-glucose in the cytosol. alpha,alpha-Trehalose:orthophosphate beta-D-glucosyltransferase, encoded by Shewanella_baltica_S30_bc25__testmultiplegenomes.RAST.CDS.3142 and Shewanella_baltica_S30_bc25__testmultiplegenomes.RAST.CDS.3142.
- Water + UDPglucose => D-Glucose 1-phosphate + 2 proton + UMP in the cytosol. UDPglucose Pyrophosphohydrolase (EC 3.6.1.45, 3.6.1.8, 3.6.1.9), encoded by Shewanella_baltica_S30_bc25__testmultiplegenomes.RAST.CDS.1778.
- maltopentaose + hydrogenphosphate <=> D-Glucose 1-phosphate + Maltotetraose in the cytosol. Maltodextrin phosphorylase (maltopentaose) (EC 2.4.1.1), encoded by Shewanella_baltica_S30_bc25__testmultiplegenomes.RAST.CDS.1294.
- Maltohexaose + hydrogenphosphate <=> D-Glucose 1-phosphate + maltopentaose in the cytosol. Maltodextrin phosphorylase (maltohexaose) (EC 2.4.1.1), encoded by Shewanella_baltica_S30_bc25__testmultiplegenomes.RAST.CDS.1294.
- Maltose + maltopentaose => D-glucose + Maltohexaose in the cytosol. Amylomaltase (maltopentaose) (EC 2.4.1.25), encoded by Shewanella_baltica_S30_bc25__testmultiplegenomes.RAST.CDS.1291.
- Maltose + Maltohexaose => D-glucose + maltoheptaose in the cytosol. Amylomaltase (maltohexaose) (EC 2.4.1.25), encoded by Shewanella_baltica_S30_bc25__testmultiplegenomes.RAST.CDS.1291.
- Water + Maltohexaose => D-glucose + maltopentaose in the cytosol. Maltodextrin glucosidase (maltohexaose) (EC 3.2.1.20), encoded by Shewanella_baltica_S30_bc25__testmultiplegenomes.RAST.CDS.2083.
- Water + maltopentaose => D-glucose + Maltotetraose in the cytosol. Maltodextrin glucosidase (maltopentaose) (EC 3.2.1.20, 3.2.1.74), encoded by Shewanella_baltica_S30_bc25__testmultiplegenomes.RAST.CDS.2083.
- Maltose + Maltotetraose => D-glucose + maltopentaose in the cytosol. Amylomaltase (maltotetraose) (EC 2.4.1.25), encoded by Shewanella_baltica_S30_bc25__testmultiplegenomes.RAST.CDS.1291.
- Maltotetraose + hydrogenphosphate => D-Glucose 1-phosphate + maltotriose in the cytosol. maltodextrin phosphorylase, encoded by Shewanella_baltica_S30_bc25__testmultiplegenomes.RAST.CDS.1294.
- Maltose + maltotriose => D-glucose + Maltotetraose in the cytosol. Amylomaltase (maltotriose) (EC 2.4.1.25), encoded by Shewanella_baltica_S30_bc25__testmultiplegenomes.RAST.CDS.1291.
- Water + maltotriose => D-glucose + Maltose in the cytosol. Maltodextrin Glucosidase (Maltotriose) (EC 3.2.1.20), encoded by Shewanella_baltica_S30_bc25__testmultiplegenomes.RAST.CDS.2083.
- Water + Maltose => 2 D-glucose in the cytosol. Alpha-Glucosidase (EC 3.2.1.20), encoded by Shewanella_baltica_S30_bc25__testmultiplegenomes.RAST.CDS.2083 or Shewanella_baltica_S30_bc25__testmultiplegenomes.RAST.CDS.2369.
- Acetyl-CoA + Maltose <=> Acetyl-maltose + Coenzyme A in the cytosol. maltose O-acetyltransferase (EC 2.3.1.79), encoded by Shewanella_baltica_S30_bc25__testmultiplegenomes.RAST.CDS.762 or Shewanella_baltica_S30_bc25__testmultiplegenomes.RAST.CDS.1747.

Subsystem: Starch and sucrose metabolism